A KEGG organism pathway
Organism: Geminocystis sp. NIES-3709 (Prokaryotes > Bacteria > Cyanobacteriota > Geminocystis)
Genes are placed on KEGG's reference pathway by orthology. The organism may not use every step.

Interactions and regulation (reference wiring, genes placed by orthology):
- Key: -> activation, -| inhibition, => induced expression, =| repressed expression, --- binding, -+- dissociation, ..> indirect effect, -/- lost interaction, ... state change.
- Orthophosphate is linked to GM3709_128 [phoR]/GM3709_2204 [phoR] (relation type not given)
- GM3709_128 [phoR]/GM3709_2204 [phoR] -> GM3709_129 [phoB]; GM3709_1 [phoB1]/GM3709_1279 [phoB1] (phosphorylation)
- Potassium cation -> GM3709_311 [kdpD]
- Manganese is linked to GM3709_3640 [manS] (relation type not given)
- GM3709_3640 [manS] -> GM3709_2942 [manR] (phosphorylation)
- GM3709_290 [sasA] -> GM3709_512 [rpaA] (phosphorylation)
- the complex of GM3709_70 [pilJ]/GM3709_919 [pilJ]/GM3709_2062 [pilJ] + GM3709_69 [pilI] -> GM3709_67 [pilG]; GM3709_917 [pilH]/GM3709_68 [pilH]/GM3709_648 [pilH] (phosphorylation)
- the complex of GM3709_2804 [cheA] + GM3709_2808 [cheW]/GM3709_918 [cheW] -> GM3709_2806 [cheB] (phosphorylation)
- the complex of GM3709_2215 [pixI] group (GM3709_2215 [pixI], GM3709_3526 [pixI], GM3709_3629 [pixI], GM3709_3513 [pixI]) + GM3709_3514 [pixJ] group (GM3709_3514 [pixJ], GM3709_3527 [pixJ], GM3709_3630 [pixJ], GM3709_2064 [pixJ]) + GM3709_2061 [pixL]/GM3709_3515 [pixL]/GM3709_3625 [pixL] -> GM3709_3529 [pixG] group (GM3709_3529 [pixG], GM3709_2803 [pixG], GM3709_386 [pixG], GM3709_908 [pixG], GM3709_3547 [pixG], GM3709_3626 [pixG], GM3709_3516 [pixG], GM3709_2217 [pixG]); GM3709_2216 [pixH] group (GM3709_2216 [pixH], GM3709_3628 [pixH], GM3709_3512 [pixH], GM3709_3525 [pixH]) (phosphorylation)
- GM3709_1057 [divK]/GM3709_2887 [divK] -| GM3709_3421 [cckA] (indirect effect)

Genes:
- GM3709_128: phosphate regulon sensor protein PhoR [K07636; EC 2.7.13.3]
- GM3709_2204: two-component sensor histidine kinase [K07636; EC 2.7.13.3]
- GM3709_129: phosphate regulon transcriptional regulatory protein PhoB [K07657]
- GM3709_1: phosphate regulon transcriptional regulatory protein PhoB [K07658]
- GM3709_1279: two-component response regulator [K07658]
- GM3709_463: phosphate ABC transporter [K02040]
- GM3709_464: phosphate ABC transporter [K02040]
- GM3709_1718: phosphate ABC transporter [K02040]
- GM3709_1787: phosphate ABC transporter [K02040]
- GM3709_3014: hypothetical protein [K04771; EC 3.4.21.107]
- GM3709_311: osmosensitive K+ channel histidine kinase KdpD [K07646; EC 2.7.13.3]
- GM3709_2956: potassium-transporting ATPase A chain [K01546]
- GM3709_2954: potassium-transporting ATPase B chain [K01547; EC 7.2.2.6]
- GM3709_2950: potassium-transporting ATPase C chain [K01548]
- GM3709_2936: heme A synthase [K02259; EC 1.17.99.9]
- GM3709_3640: two-component sensor histidine kinase [K11520; EC 2.7.13.3]
- GM3709_2942: DNA-binding heavy metal response regulator [K11521]
- GM3709_3309: phytochrome-like protein [K07769; EC 2.7.13.3]
- GM3709_290: clock-associated two-component sensor histidine kinase SasA [K08479; EC 2.7.13.3]
- GM3709_512: two-component system response regulator [K10697]
- GM3709_1880: two-component response regulator [K11329]
- GM3709_186: D-alanyl-D-alanine dipeptidase [K08641; EC 3.4.13.22]
- GM3709_1220: D-alanyl-D-alanine carboxypeptidase [K07260; EC 3.4.17.14]
- GM3709_2668: NADP-dependent malic enzyme [K00027; EC 1.1.1.38]
- GM3709_1893: nitrogen regulatory protein P-II [K04751]
- GM3709_1933: glutamine synthetase type III [K01915; EC 6.3.1.2]
- GM3709_2220: glutamine synthetase type I [K01915; EC 6.3.1.2]
- GM3709_127: type IV pilin PilA [K02650]
- GM3709_1185: type IV pilin PilA [K02650]
- GM3709_1186: type IV pilin PilA [K02650]
- GM3709_3427: type IV pilin PilA [K02650]
- GM3709_2807: chemotaxis protein methyltransferase CheR [K00575; EC 2.1.1.80]
- GM3709_2808: positive regulator of CheA protein activity [K03408]
- GM3709_918: chemotaxis protein [K03408]
- GM3709_2804: signal transduction histidine kinase CheA [K03407; EC 2.7.13.3]
- GM3709_2806: chemotaxis response regulator protein-glutamate methylesterase CheB [K03412; EC 3.1.1.61, 3.5.1.44]
- GM3709_70: methyl-accepting chemotaxis protein (MCP) homologue [K02660]
- GM3709_919: methyl-accepting chemotaxis protein [K02660]
- GM3709_2062: methyl accepting chemotaxis protein [K02660]
- GM3709_69: hypothetical protein [K02659]
- GM3709_67: PatA subfamily [K02657]
- GM3709_917: two-component system regulatory protein [K02658]
- GM3709_68: two-component response regulator [K02658]
- GM3709_648: two-component response regulator [K02658]
- GM3709_3514: hypothetical protein [K11525]
- GM3709_3527: hypothetical protein [K11525]
- GM3709_3630: hypothetical protein [K11525]
- GM3709_2064: methyl-accepting chemotaxis protein [K11525]
- GM3709_2215: purine-binding chemotaxis protein [K11524]
- GM3709_3526: purine-binding chemotaxis protein [K11524]
- GM3709_3629: CheW protein [K11524]
- GM3709_3513: hypothetical protein [K11524]
- GM3709_2061: signal transduction histidine kinase CheA [K11526]
- GM3709_3515: signal transduction histidine kinase CheA [K11526]
- GM3709_3625: signal transduction histidine kinase CheA [K11526]
- GM3709_3529: probable two-component response regulator [K11522]
- GM3709_2803: PatA subfamily protein [K11522]
- GM3709_386: PatA subfamily [K11522]
- GM3709_908: two-component response regulator [K11522]
- GM3709_3547: two-component response regulator [K11522]
- GM3709_3626: response regulator [K11522]
- GM3709_3516: two-component response regulator [K11522]
- GM3709_2217: two-component response regulator [K11522]
- GM3709_2216: CheY subfamily protein [K11523]
- GM3709_3628: two-component response regulator [K11523]
- GM3709_3512: two-component response regulator [K11523]
- GM3709_3525: two-component response regulator [K11523]
- GM3709_3327: phytochrome [K11354; EC 2.7.13.3]
- GM3709_1057: two-component response regulator [K11443]
- GM3709_2887: circadian input kinase A [K11443]
- GM3709_3421: circadian input kinase A [K13587; EC 2.7.13.3]
- GM3709_1166: cAMP-binding proteins - catabolite gene activator and regulatory subunit of cAMP-dependent protein kinases [K10914]
- GM3709_2586: transcriptional regulator [K10914]
- GM3709_1986: glutaminase [K01425; EC 3.5.1.2]
- GM3709_546: circadian input kinase A [K11356; EC 2.7.13.3]
- GM3709_2112: putative polysaccharide export protein [K01991]
- GM3709_1295: putative polysaccharide export protein [K01991]
- GM3709_1137: low molecular weight protein tyrosine phosphatase [K25307; EC 3.1.3.48]
- GM3709_2246: UDP-N-acetylglucosamine 2-epimerase [K01791; EC 5.1.3.14]
- GM3709_2278: alkaline phosphatase [K01179; EC 3.2.1.4]

This pathway is Two-component system - Geminocystis sp. NIES-3709.
KEGG pathway gen02020
Class: Environmental Information Processing > Signal transduction
